Veith2015 - Genome-scale metabolic model of Enterococcus faecalis V583 (Clem-Jos/pairwise_tool_comp): Glycolysis / Gluconeogenesis
Organism: an organism or community that the file does not name
14 reactions and 25 genes.
The model file names no subsystems; reactions are grouped by the subsystem or pathway that their identifiers have in BiGG, VMH, KEGG or MetaCyc, so a group may be only a fragment of its pathway.

- lac L c + nad c ⇌ h c + nadh c + pyr c in the cytoplasm. L-lactate dehydrogenase (EC 1.1.1.27), encoded by COBRAProtein314 or COBRAProtein315.
- g3p c + nad c + pi c ⇌ 13dpg c + h c + nadh c in the cytoplasm. glyceraldehyde-3-phosphate dehydrogenase (NAD) (EC 1.2.1.12), encoded by COBRAProtein371 or COBRAProtein372.
- 13dpg c + adp c ⇌ 3pg c + atp c in the cytoplasm. phosphoglycerate kinase (EC 2.7.2.3), encoded by COBRAProtein288.
- 3pg c ⇌ 2pg c in the cytoplasm. phosphoglycerate mutase (EC 5.4.2.1), encoded by COBRAProtein285 or COBRAProtein286 or COBRAProtein284 or COBRAProtein283 or COBRAProtein282.
- 2pg c ⇌ h2o c + pep c in the cytoplasm. enolase (EC 4.2.1.11), encoded by COBRAProtein233.
- adp c + h c + pep c → atp c + pyr c in the cytoplasm. pyruvate kinase (EC 2.7.1.40), encoded by COBRAProtein381.
- coa c + nad c + pyr c → accoa c + co2 c + nadh c in the cytoplasm. pyruvate dehydrogenase (EC 1.2.1.51), encoded by COBRAProtein96 and COBRAProtein97 and COBRAProtein98 and COBRAProtein99.
- atp c + glc D c → adp c + g6p c + h c in the cytoplasm. hexokinase (D-glucose:ATP) (EC 2.7.1.2), encoded by COBRAProtein393.
- g6p c ⇌ f6p c in the cytoplasm. glucose-6-phosphate isomerase (EC 5.3.1.9), encoded by COBRAProtein289.
- f6p c ⇌ dha c + g3p c in the cytoplasm. fructose 6-phosphate aldolase (EC 4.1.2), encoded by COBRAProtein297.
- dhap c ⇌ g3p c in the cytoplasm. triose-phosphate isomerase (EC 5.3.1.1), encoded by COBRAProtein207.
- fdp c ⇌ dhap c + g3p c in the cytoplasm. fructose-bisphosphate aldolase (EC 4.1.2.13), encoded by COBRAProtein611.
- atp c + f6p c → adp c + fdp c + h c in the cytoplasm. phosphofructokinase (EC 2.7.1.11), encoded by COBRAProtein484 or COBRAProtein485.
- glyald c + h2o c + nad c → glyc R c + 2 h c + nadh c in the cytoplasm. aldehyde dehydrogenase (D-glyceraldehyde, NAD) (EC 1.2.1.3), encoded by COBRAProtein270 or COBRAProtein126.